Phosphatidylcholine Biosynthesis PC(20:2(11Z,14Z)/22:1(13Z)) (SMP0080752, PW081768)

Organism: Bos taurus
Category: Metabolic

Summary
Phosphatidylcholines (PC) are a class of phospholipids that incorporate a phosphocholine headgroup into a diacylglycerol backbone. They are the most abundant phospholipid in eukaryotic cell membranes and has both structural and signalling roles. In eukaryotes, there exist two phosphatidylcholine biosynthesis pathways: the Kennedy pathway and the methylation pathway. The Kennedy pathway begins with the direct phosphorylation of free choline into phosphocholine followed by conversion into CDP-choline and subsequently phosphatidylcholine. It is the major synthesis route in animals. The methylation pathway involves the 3 successive methylations of phosphatidylethanolamine to form phosphatidylcholine. The first reaction of the Kennedy pathway involves the cytosol-localized enzyme choline/ethanolamine kinase catalyzing the conversion of choline into phosphocholine. Second, choline-phosphate cytidylyltransferase, localized to the endoplasmic reticulum membrane, catalyzes the conversion of phosphocholine to CDP-choline. Last, choline/ethanolaminephosphotransferase catalyzes phosphatidylcholine biosynthesis from CDP-choline. It requires either magnesium or manganese ions as cofactors. A parallel Kennedy pathway forms phosphatidylethanolamine from ethanolamine - the only difference being a different enzyme, ethanolamine-phosphate cytidylyltransferase, catalyzing the second step. Phosphatidylethanolamine is also synthesized from phosphatidylserine in the mitochondrial membrane by phosphatidylserine decarboxylase. Phosphatidylethanolamine funnels into the methylation pathway in which phosphatidylethanolamine N-methyltransferase (PEMT) then catalyzes three sequential N-methylation steps to convert phosphatidylethanolamine to phosphatidylcholine. PEMT uses S-adenosyl-L-methionine as a methyl donor.

Reactions and transport
1. PS(20:2(11Z,14Z)/22:1(13Z)) => PE(20:2(11Z,14Z)/22:1(13Z)) + Carbon dioxide; enzyme: Phosphatidylserine decarboxylase proenzyme, mitochondrial (PISD)
2. Transport: PE(20:2(11Z,14Z)/22:1(13Z)) [Endoplasmic Reticulum Membrane] => PE(20:2(11Z,14Z)/22:1(13Z)) [Mitochondrial membrane]
3. Transport: PE(20:2(11Z,14Z)/22:1(13Z)) [Mitochondrial Inner Membrane] => PE(20:2(11Z,14Z)/22:1(13Z)) [Mitochondrial membrane]
4. PE(20:2(11Z,14Z)/22:1(13Z)) + S-Adenosylmethionine => PE-NMe(20:2(11Z,14Z)/22:1(13Z)) + S-Adenosylhomocysteine; enzyme: Phosphatidylethanolamine N-methyltransferase (PEMT)
5. PE-NMe(20:2(11Z,14Z)/22:1(13Z)) + S-Adenosylmethionine => S-Adenosylhomocysteine + PE-NMe2(20:2(11Z,14Z)/22:1(13Z)); enzyme: Phosphatidylethanolamine N-methyltransferase (PEMT); EC 2.1.1.71
6. PE-NMe2(20:2(11Z,14Z)/22:1(13Z)) + S-Adenosylmethionine => S-Adenosylhomocysteine + PC(20:2(11Z,14Z)/22:1(13Z)); enzyme: Phosphatidylethanolamine N-methyltransferase (PEMT); EC 2.1.1.71
7. Transport: PC(20:2(11Z,14Z)/22:1(13Z)) [Endoplasmic Reticulum Membrane] => PC(20:2(11Z,14Z)/22:1(13Z)) [Mitochondrial membrane]
8. Ethanolamine + Adenosine triphosphate => Adenosine diphosphate + Hydrogen Ion + O-Phosphoethanolamine; enzyme: Choline kinase alpha (CHKA); EC 2.7.1.82
9. Cytidine triphosphate + O-Phosphoethanolamine => CDP-Ethanolamine + Pyrophosphate; enzyme: Ethanolamine-phosphate cytidylyltransferase (PCYT2); EC 2.7.7.14
10. DG(20:2(11Z,14Z)/22:1(13Z)/0:0) + CDP-Ethanolamine => Cytidine monophosphate + PE(20:2(11Z,14Z)/22:1(13Z)); enzyme: Ethanolaminephosphotransferase 1 (SELENOI)
11. Choline + Adenosine triphosphate => Adenosine diphosphate + Phosphorylcholine; enzyme: Choline kinase alpha (CHKA)
12. Cytidine triphosphate + Phosphorylcholine => CDP-Choline + Pyrophosphate; enzyme: Ethanolamine-phosphate cytidylyltransferase (PCYT2); EC 2.7.7.15
13. DG(20:2(11Z,14Z)/22:1(13Z)/0:0) + CDP-Choline => Cytidine monophosphate + Hydrogen Ion + PC(20:2(11Z,14Z)/22:1(13Z)); enzyme: Ethanolaminephosphotransferase 1 (SELENOI)

Proteins
Phosphatidylethanolamine N-methyltransferase (PEMT, Q7YRH6); Phosphatidylserine decarboxylase proenzyme, mitochondrial (PISD, Q58DH2); Ethanolamine-phosphate cytidylyltransferase (PCYT2, Q5EA75); Choline kinase alpha (CHKA, F1MI39); Ethanolaminephosphotransferase 1 (SELENOI, Q17QM4)

Metabolites
Adenosine diphosphate; Adenosine triphosphate; CDP-Choline; CDP-Ethanolamine; Carbon dioxide; Choline; Cytidine monophosphate; Cytidine triphosphate; DG(20:2(11Z,14Z)/22:1(13Z)/0:0); Ethanolamine; Hydrogen Ion; O-Phosphoethanolamine; PC(20:2(11Z,14Z)/22:1(13Z)); PE(20:2(11Z,14Z)/22:1(13Z)); PE-NMe(20:2(11Z,14Z)/22:1(13Z)); PE-NMe2(20:2(11Z,14Z)/22:1(13Z)); PS(20:2(11Z,14Z)/22:1(13Z)); Phosphorylcholine; Pyrophosphate; S-Adenosylhomocysteine; S-Adenosylmethionine